One subsystem of Path2Models BMID000000142255, a genome-scale metabolic model of Helicobacter pylori (strain Cuz20): 16 reactions and 10 genes.
The model assigns no subsystems; reactions are grouped by the KEGG pathway of their KEGG reaction, so a group may be only a fragment of its pathway. Arrows are two-way because the pipeline did not curate directions.

1. Biotinyl-5'-AMP:apo-[carboxylase] ligase (AMP-forming), EC 6.3.4.10, 6.3.4.11, 6.3.4.15, 6.3.4.9
   H(+) + AMP + Holo-[carboxylase] <-> biotinyl-5'-AMP + Apo-[carboxylase]  (intracellular)
   Genes: HPCU_05780
   KEGG R05145

2. biotin:CoA ligase (AMP-forming), EC 6.2.1.11, 6.3.4.10, 6.3.4.11, 6.3.4.15, 6.3.4.9
   H(+) + ATP + biotin <-> diphosphate(3-) + biotinyl-5'-AMP  (intracellular)
   Genes: HPCU_05780
   KEGG R01074

3. 7,8-Diaminononanoate:carbon-dioxide cyclo-ligase, EC 6.3.3.3
   3 H(+) + dethiobiotin(1-) + ADP + phosphate <-> 7,8-diaminononanoate cation + CO(2) + ATP  (intracellular)
   Genes: HPCU_00130
   KEGG R03182

4. 6-Carboxyhexanoyl-CoA:L-alanine C-carboxyhexanoyltransferase (decarboxylating), EC 2.3.1.47
   H(+) + L-alanine zwitterion + pimeloyl-CoA(5-) <-> 8-amino-7-oxononanoic acid zwitterion + CoA + CO(2)  (intracellular)
   Genes: HPCU_03265
   KEGG R03210

5. S-Adenosyl-L-methionine:8-amino-7-oxononanoate aminotransferase, EC 2.6.1.62
   8-amino-7-oxononanoic acid zwitterion + S-adenosyl-L-methionine <-> 7,8-diaminononanoate cation + S-adenosyl-4-methylthio-2-oxobutanoate  (intracellular)
   Genes: HPCU_05120
   KEGG R03231

6. RXN-11484.c, EC 2.3.1.47
   8-amino-7-oxononanoic acid zwitterion + CO(2) + holo-[acyl-carrier protein] <-> Pimelyl-[acyl-carrier protein] + L-alanine zwitterion  (intracellular)
   Genes: HPCU_03265
   KEGG R10124

7. glutaryl-[acp]-methyl-ester:malonyl-[acyl-carrier protein] C-acyltransferase (decarboxylating), EC 2.3.1.179, 2.3.1.41
   CO(2) + holo-[acyl-carrier protein] + 3-Ketopimeloyl-[acp] methyl ester <-> carboxyacetyl-[acyl-carrier protein] + Glutaryl-[acp] methyl ester  (intracellular)
   Genes: HPCU_03060
   KEGG R10119

8. glutaryl-[acp]-methyl-ester:NADP+ oxidoreductase, EC 1.3.1.10
   H(+) + NADPH + Enoylglutaryl-[acp] methyl ester <-> NADP(+) + Glutaryl-[acp] methyl ester  (intracellular)
   Genes: HPCU_00945
   KEGG R10118

9. 3-hydroxyglutaryl-[acp]-methyl-ester:NADP+ oxidoreductase, EC 1.1.1.100
   H(+) + NADPH + 3-Ketoglutaryl-[acp] methyl ester <-> NADP(+) + 3-Hydroxyglutaryl-[acp] methyl ester  (intracellular)
   Genes: HPCU_03070
   KEGG R10116

10. 3-hydroxyglutaryl-[acp]-methyl-ester hydro-lyase, EC 4.2.1.59
   H2O + Enoylglutaryl-[acp] methyl ester <-> 3-Hydroxyglutaryl-[acp] methyl ester  (intracellular)
   Genes: HPCU_07030
   KEGG R10117

11. 3-hydroxypimeloyl-[acp]-methyl-ester:NADP+ oxidoreductase, EC 1.1.1.100
   H(+) + NADPH + 3-Ketopimeloyl-[acp] methyl ester <-> NADP(+) + 3-Hydroxypimeloyl-[acp] methyl ester  (intracellular)
   Genes: HPCU_03070
   KEGG R10120

12. 3-hydroxypimeloyl-[acp]-methyl-ester hydro-lyase, EC 4.2.1.59
   H2O + Enoylpimeloyl-[acp] methyl ester <-> 3-Hydroxypimeloyl-[acp] methyl ester  (intracellular)
   Genes: HPCU_07030
   KEGG R10121

13. pimelyl-[acyl-carrier protein]-methyl-ester:NADP+ oxidoreductase, EC 1.3.1.10
   H(+) + NADPH + Enoylpimeloyl-[acp] methyl ester <-> Pimelyl-[acyl-carrier protein] methyl ester + NADP(+)  (intracellular)
   Genes: HPCU_00945
   KEGG R10122

14. S-adenosyl-L-methionine:malonyl-CoA O-methyltransferase, EC 2.1.1.197
   H(+) + S-adenosyl-L-homocysteine + Malonyl-[acp] methyl ester <-> S-adenosyl-L-methionine + carboxyacetyl-[acyl-carrier protein]  (intracellular)
   Genes: HPCU_06410
   KEGG R09543

15. dethiobiotin:sulfur sulfurtransferase, EC 2.8.1.6
   2 H(+) + dethiobiotin(1-) + 2 S-adenosyl-L-methionine + 2 e(-) + a sulfur acceptor <-> biotin + 2 5'-deoxyadenosine + 2 L-methionine zwitterion  (intracellular)
   Genes: HPCU_07075
   KEGG R01078

16. malonyl-[acyl-carrier protein]-methyl-ester:malonyl-[acyl-carrier protein] C-acyltransferase, EC 2.3.1.179, 2.3.1.41
   CO(2) + holo-[acyl-carrier protein] + 3-Ketoglutaryl-[acp] methyl ester <-> carboxyacetyl-[acyl-carrier protein] + Malonyl-[acp] methyl ester  (intracellular)
   Genes: HPCU_03060
   KEGG R10115

Genes: HPCU_05780, HPCU_07075, HPCU_00130, HPCU_05120, HPCU_03265, HPCU_06410, HPCU_03070, HPCU_07030, HPCU_00945, HPCU_03060

Subsystem: Biotin metabolism